Pseudomonas_aeruginosa_UCBPP-PA14_SEED_model (liaochen1988/Source_code_for_Pseudomonas_Metabolomics_Paper): Methane metabolism
Organism: Pseudomonas aeruginosa
3 reactions and 5 genes.
The model file names no subsystems; reactions are grouped by the subsystem or pathway that their identifiers have in BiGG, VMH, KEGG or MetaCyc, so a group may be only a fragment of its pathway.

1. S-(hydroxymethyl)glutathione dehydrogenase (rxn04792_c0), EC 1.-.-.-, 1.1.1.284
   NAD + S-(Hydroxymethyl)glutathione <-> NADH + H+ + S-Formylglutathione  (cytosol_0)
   Genes: fig|287.6656.peg.1430

2. D-Fructose-1,6-bisphosphate 1-phosphohydrolase (rxn00549_c0), EC 3.1.3.11
   H2O + D-fructose-1,6-bisphosphate -> Phosphate + D-fructose-6-phosphate  (cytosol_0)
   Genes: fig|287.6656.peg.5650 or (fig|287.6656.peg.284 or fig|287.6656.peg.7)

3. D fructose 1 6 bisphosphate D glyceraldehyde 3 phosphate lyase glycerone phosphate forming (rxn00786_c0), EC 4.1.2.13
   D-fructose-1,6-bisphosphate <-> Glycerone-phosphate + Glyceraldehyde3-phosphate  (cytosol_0)
   Genes: fig|287.6656.peg.601

Genes: fig|287.6656.peg.1430, fig|287.6656.peg.5650, fig|287.6656.peg.284, fig|287.6656.peg.7, fig|287.6656.peg.601